Lysine metabolism in Helicobacter pylori Hp H 29
Subsystem of AGORA2 Helicobacter pylori Hp H 29, a genome-scale metabolic model of Helicobacter pylori Hp H 29, version 2.01. It holds 13 reactions and 17 genes.
Reactions are grouped by the subsystem they have in other AGORA2 strains.

1. Lysine biosynthesis AAA pathway 2/AcetylCoA to Lysine (ACCOALYS2)
   N2-Acetyl-L-aminoadipyl-delta-phosphate + NADPH => N2-Acetyl-L-aminoadipate semialdehyde + NADP+ + phosphate  (cytoplasm)
   Genes: WP_000860894.1 or AYS19_RS06060

2. N2-(D-1-carboxylethyl)-L-lysine:NADP+ oxidoreductase (L-lysine-forming) (CELYSOR)
   H2O + Lysopine + NADP+ <=> H+ + L-lysine + NADPH + Pyruvate  (cytoplasm)
   Genes: AYS19_RS05910 or WP_000404513.1

3. lysine decarboxylase (LYSDC), EC 4.1.1.18
   H+ + L-lysine => 1,5-Diaminopentane + CO2  (cytoplasm)
   Genes: WP_001158608.1 or AYS19_RS05035

4. 4-hydroxy-tetrahydrodipicolinate synthase (4HTHDS)
   L-Aspartate 4-semialdehyde + Pyruvate <=> 4-hydroxy-tetrahydrodipicolinate + H2O + H+  (cytoplasm)
   Genes: 992042.3.528.peg

5. 4-hydroxy-tetrahydrodipicolinate reductase (4HTHDR)
   4-hydroxy-tetrahydrodipicolinate + H+ + NADH <=> H2O + NAD+ + 2,3,4,5-Tetrahydrodipicolinate  (cytoplasm)
   Genes: 992042.3.580.peg

6. tetrahydrodipicolinate succinylase (THDPS), EC 2.3.1.117
   H2O + Succinyl-CoA + 2,3,4,5-Tetrahydrodipicolinate => CoA + N-Succinyl-2-L-amino-6-oxoheptanedioate  (cytoplasm)
   Genes: 992042.3.703.peg

7. succinyldiaminopimelate transaminase (SDPTA), EC 2.6.1.17
   2-Oxoglutarate + N-Succinyl-LL-2,6-diaminoheptanedioate <=> L-glutamate + N-Succinyl-2-L-amino-6-oxoheptanedioate  (cytoplasm)
   Genes: 992042.3.701_9.peg

8. N6-(L-1,3-Dicarboxypropyl)-L-lysine:NAD+ oxidoreductase (SACCRPOR)
   H2O + NAD+ + L-saccharopinate(1-) <=> L-allysine + L-glutamate + H+ + NADH  (cytoplasm)
   Genes: WP_000557687.1

9. N-acetyl-L,L-diaminopimelate deacetylase (DAPDA), EC 3.5.1.47
   H2O + N6-Acetyl-LL-2,6-diaminoheptanedioate <=> LL-2,6-Diaminoheptanedioate + Acetate  (cytoplasm)
   Genes: 992042.3.639_17.peg

10. diaminopimelate epimerase (DAPE), EC 5.1.1.7
   LL-2,6-Diaminoheptanedioate <=> meso-2,6-Diaminoheptanedioate  (cytoplasm)
   Genes: WP_000232395.1 or AYS19_RS03095

11. diaminopimelate decarboxylase (DAPDC), EC 4.1.1.20
   meso-2,6-Diaminoheptanedioate + H+ => CO2 + L-lysine  (cytoplasm)
   Genes: 992042.3.524_21.peg

12. succinyl-diaminopimelate desuccinylase (SDPDS), EC 3.5.1.18
   H2O + N-Succinyl-LL-2,6-diaminoheptanedioate => LL-2,6-Diaminoheptanedioate + Succinate  (cytoplasm)
   Genes: 992042.3.306.peg

13. rxn01421 (r0396)
   2-oxoadipate(2-) + NAD+ + Ammonium <=> 2-aminomuconate(2-) + H2O + H+ + NADH  (cytoplasm)
   Genes: WP_001169400.1

Genes: 992042.3.580.peg, 992042.3.528.peg, WP_000860894.1, AYS19_RS06060, AYS19_RS05910, WP_000404513.1, 992042.3.639_17.peg, 992042.3.524_21.peg, WP_000232395.1, AYS19_RS03095, WP_001158608.1, AYS19_RS05035, WP_000557687.1, 992042.3.306.peg, 992042.3.701_9.peg, 992042.3.703.peg, WP_001169400.1